One subsystem of Core39765.1 SEED model (ModelSEED/ProjectNotebooks), a genome-scale metabolic model of Hydrogenovibrio crunogenus: 14 reactions and 10 genes.

1. 3-Isopropylmalate:NAD+ oxidoreductase, EC 1.1.1.85
   NAD + 3-Isopropylmalate <=> NADH + H+ + 2-isopropyl-3-oxosuccinate  (cytosol)
   Genes: peg.1785

2. (R)-2,3-Dihydroxy-3-methylpentanoate:NADP+ oxidoreductase, EC 1.1.1.86
   NADP + 2,3-Dihydroxy-3-methylvalerate <=> NADPH + H+ + (R)-3-Hydroxy-3-methyl-2-oxopentanoate  (cytosol)
   Genes: peg.1313

3. (S)-2-Aceto-2-hydroxybutanoate:NADP+ oxidoreductase (isomerizing), EC 1.1.1.86
   2-Aceto-2-hydroxybutanoate <=> (R)-3-Hydroxy-3-methyl-2-oxopentanoate  (cytosol)
   Genes: peg.1313

4. 2-Acetolactate methylmutase, EC 5.4.99.3
   ALCTT <=> 2-Oxo-3-hydroxyisovalerate  (cytosol)
   Genes: peg.1313

5. (R)-2,3-Dihydroxy-3-methylbutanoate:NADP+ oxidoreductase, EC 1.1.1.86
   NADP + 2,3-Dihydroxy-isovalerate <=> NADPH + H+ + 2-Oxo-3-hydroxyisovalerate  (cytosol)
   Genes: peg.1313

6. L-threonine ammonia-lyase, EC 4.3.1.19
   L-Threonine => NH3 + 2-Oxobutyrate  (cytosol)
   Genes: peg.702

7. (S)-2-Aceto-2-hydroxybutanoate pyruvate-lyase (carboxylating), EC 2.2.1.6
   2-Oxobutyrate + 2-Hydroxyethyl-ThPP <=> TPP + 2-Aceto-2-hydroxybutanoate  (cytosol)
   Genes: peg.1311 and peg.1312

8. pyruvate:thiamin diphosphate acetaldehydetransferase, EC 1.2.4.1
   Pyruvate + TPP + H+ => CO2 + 2-Hydroxyethyl-ThPP  (cytosol)
   Genes: (peg.1311 and peg.1312) or (peg.1954)

9. 2-Acetolactate pyruvate-lyase (carboxylating), EC 2.2.1.6
   TPP + ALCTT <=> Pyruvate + 2-Hydroxyethyl-ThPP  (cytosol)
   Genes: peg.1311 and peg.1312

10. 3-Isopropylmalate hydro-lyase, EC 4.2.1.33
   3-Isopropylmalate <=> H2O + 2-Isopropylmaleate  (cytosol)
   Genes: peg.1786 and peg.1787

11. 2-Isopropylmalate hydro-lyase, EC 4.2.1.33
   2-Isopropylmalate <=> H2O + 2-Isopropylmaleate  (cytosol)
   Genes: (peg.1786) or (peg.1787)

12. 2,3-Dihydroxy-3-methylbutanoate hydro-lyase, EC 4.2.1.9
   2,3-Dihydroxy-isovalerate => H2O + 3-Methyl-2-oxobutanoate  (cytosol)
   Genes: peg.900

13. 3-Carboxy-3-hydroxy-4-methylpentanoate 3-methyl-2-oxobutanoate-lyase, EC 2.3.3.13
   H2O + Acetyl-CoA + 3-Methyl-2-oxobutanoate => CoA + H+ + 2-Isopropylmalate  (cytosol)
   Genes: peg.888

14. (R)-2,3-Dihydroxy-3-methylpentanoate hydro-lyase, EC 4.2.1.9
   2,3-Dihydroxy-3-methylvalerate => H2O + 3MOP  (cytosol)
   Genes: peg.900

Genes: peg.1311, peg.1312, peg.1954, peg.1786, peg.1787, peg.1785, peg.888, peg.1313, peg.702, peg.900

Subsystem: Branched-Chain Amino Acid Biosynthesis